AGORA2 Escherichia coli KTE36: Urea cycle
Organism: Escherichia coli KTE36
9 reactions and 19 genes.

- Acetyl-CoA + L-glutamate -> N-acetyl-L-glutamate(2-) + CoA + H+ in the cytosol. N-acetylglutamate synthase (EC 2.3.1.1), encoded by 1169353.3.3566_1.peg.
- N(2)-acetyl-L-ornithine + H2O <-> Acetate + Ornithine in the cytosol. Acetylornithine deacetylase, reversible (EC 3.5.1.14, 3.5.1.16), encoded by 1169353.3.1963_14.peg or 1169353.3.2511_10.peg or 1169353.3.3349_14.peg or 1169353.3.4179_8.peg.
- L-arginine + Glycine <-> guanidinoacetic acid + Ornithine in the cytosol. Glycine Amidinotransferase, Cytosolic (EC 2.1.4.1), encoded by WG3_RS23400 or WG3_RS18235 or WG3_RS13805 or WG3_RS04625.
- Carbamoyl phosphate + Ornithine <-> L-citrulline + H+ + phosphate in the cytosol. ornithine carbamoyltransferase (EC 2.1.3.3), encoded by 1169353.3.161_21.peg.
- H+ + Ornithine -> CO2 + Putrescine in the cytosol. Ornithine Decarboxylase (EC 4.1.1.17), encoded by (WP_000040179.1 or WG3_RS14465 or WP_000839791.1 or WG3_RS01760) or (WG3_RS02515 or WP_001120724.1).
- S-Adenosylmethioninamine + Putrescine -> 5-Methylthioadenosine + H+ + Spermidine in the cytosol. Spermidine Synthase (EC 2.5.1.16), encoded by WG3_RS22820.
- 2-acetamido-5-oxopentanoate + NADP+ + phosphate <-> N-acetyl-L-gamma-glutamyl phosphate(3-) + H+ + NADPH in the cytosol. N-acetyl-g-glutamyl-phosphate reductase (EC 1.2.1.38), encoded by 1169353.3.5011_5.peg.
- L-Glutamate 5-semialdehyde -> 1-Pyrroline-5-carboxylate + H2O + H+ in the cytosol. L-Glutamate 5-Semialdehyde Dehydratase (Spontaneous), no gene assigned.
- L-glutamine + Pyruvate -> 2-oxoglutaramate + L-alanine in the cytosol. L-Glutamine:Pyruvate Aminotransferase (EC 2.6.1.15), encoded by WP_000069209.1.

Genes: 1169353.3.3566_1.peg, 1169353.3.1963_14.peg, 1169353.3.2511_10.peg, 1169353.3.3349_14.peg, 1169353.3.4179_8.peg, 1169353.3.5011_5.peg, WG3_RS23400, WG3_RS18235, WG3_RS13805, WG3_RS04625, 1169353.3.161_21.peg, WP_000040179.1, WG3_RS14465, WP_000839791.1, WG3_RS01760, WG3_RS02515, WP_001120724.1, WG3_RS22820, WP_000069209.1